One subsystem of KBase model GCF_000019965.1, a genome-scale metabolic model of Opitutus terrae PB90-1: 11 reactions and 15 genes.
The model file names no subsystems; reactions are grouped by the subsystem or pathway that their identifiers have in BiGG, VMH, KEGG or MetaCyc, so a group may be only a fragment of its pathway.

- H2O + Nicotinamide -> NH3 + Niacin in the cytosol. Nicotinamide amidohydrolase (EC 3.5.1.19, 3.5.1.4), encoded by OTER_RS22740 and OTER_RS05250. KEGG R01268.
- PPi + Nicotinate ribonucleotide <-> PRPP + Niacin in the cytosol. Nicotinate D-ribonucleotide:diphosphate phosphoribosyltransferase (EC 2.4.2.11), encoded by OTER_RS05270 and OTER_RS18515. KEGG R01724.
- H+ + PRPP + Quinolinate -> CO2 + PPi + Nicotinate ribonucleotide in the cytosol. Nicotinate-nucleotide:pyrophosphate phosphoribosyltransferase (carboxylating) (EC 2.4.2.19), encoded by OTER_RS03970. KEGG R03348.
- ATP + Nicotinate ribonucleotide <-> PPi + Deamido-NAD in the cytosol. ATP:nicotinamide-nucleotide adenylyltransferase (EC 2.7.7.1, 2.7.7.18), encoded by OTER_RS08970. KEGG R03005.
- H2O + ATP + L-Glutamine + Deamido-NAD -> NAD + PPi + AMP + L-Glutamate + 2 H+ in the cytosol. Deamido-NAD+:L-glutamine amido-ligase (AMP-forming) (EC 6.3.5.1), encoded by OTER_RS18980 and OTER_RS05265. KEGG R00257.
- ATP + NH3 + Deamido-NAD -> NAD + PPi + AMP + 2 H+ in the cytosol. deamido-NAD+:ammonia ligase (AMP-forming) (EC 6.3.1.5, 6.3.5.1), encoded by OTER_RS18980 and OTER_RS05265. KEGG R00189.
- NAD + NADPH <-> NADH + NADP in the cytosol. NADPH:NAD+ oxidoreductase (B-specific) (EC 1.6.1.1, 1.6.1.2, 1.6.1.3), encoded by (OTER_RS23100 and OTER_RS23105) or OTER_RS23095. KEGG R00112.
- ATP + N-Ribosylnicotinamide <-> ADP + H+ + Nicotinamide ribonucleotide in the cytosol. ATP:N-ribosylnicotinamide 5'-phosphotransferase (EC 2.7.1.22), encoded by OTER_RS01285. KEGG R02324.
- ATP + NAD <-> NADP + ADP + H+ in the cytosol. ATP:NAD+ 2'-phosphotransferase (EC 2.7.1.23), encoded by OTER_RS12020. KEGG R00104.
- O2 + L-Aspartate -> H2O2 + H+ + Iminoaspartate in the cytosol. L-aspartate:oxygen oxidoreductase (EC 1.4.3.16), encoded by OTER_RS03975. KEGG R00481.
- Glycerone-phosphate + Iminoaspartate -> 2 H2O + Phosphate + Quinolinate in the cytosol. glycerone phosphate:iminosuccinate alkyltransferase (cyclizing) (EC 2.5.1.72), encoded by OTER_RS03965. KEGG R04292.

Subsystem: Nicotinate and nicotinamide metabolism